Lactobacillus taiwanensis strain 103a (Tjmoutinho/Lactobacillus): Fatty acid elongation
Organism: Lactobacillus taiwanensis
6 reactions and 1 gene.
The model file names no subsystems; reactions are grouped by the subsystem or pathway that their identifiers have in BiGG, VMH, KEGG or MetaCyc, so a group may be only a fragment of its pathway.

reaction | equation | compartment | EC | gene rule | PMID
rxn03248_c: Hexanoyl-CoA:acetyl-CoA C-acyltransferase | Acetyl-CoA + Hexanoyl-CoA <=> CoA + 3-Oxooctanoyl-CoA | cytosol | 2.3.1.16 | 508451_._26_._peg_._1247 | -
rxn02680_c: Octanoyl-CoA:acetyl-CoA C-acyltransferase | Acetyl-CoA + Octanoyl-CoA <=> CoA + 3-Oxodecanoyl-CoA | cytosol | 2.3.1.16 | 508451_._26_._peg_._1247 | -
rxn02804_c: myristoyl-CoA:acetylCoA C-myristoyltransferase | Acetyl-CoA + Myristoyl-CoA <=> CoA + 3-Oxopalmitoyl-CoA | cytosol | 2.3.1.155, 2.3.1.16 | 508451_._26_._peg_._1247 | -
rxn03243_c: Decanoyl-CoA:acetyl-CoA C-acyltransferase | Acetyl-CoA + Decanoyl-CoA <=> CoA + 3-Oxododecanoyl-CoA | cytosol | 2.3.1.16 | 508451_._26_._peg_._1247 | -
rxn00874_c: butanoyl-CoA:acetyl-CoA C-butanoyltransferase | Acetyl-CoA + Butyryl-CoA <=> CoA + 3-Oxohexanoyl-CoA | cytosol | 2.3.1.16, 2.3.1.9 | 508451_._26_._peg_._1247 or 508451_._26_._peg_._1247 | -
rxn06510_c: Lauroyl-CoA:acetyl-CoA C-acyltransferase | Acetyl-CoA + Lauroyl-CoA <=> CoA + 3-Oxotetradecanoyl-CoA | cytosol | 2.3.1.16 | 508451_._26_._peg_._1247 | -